Limosilactobacillus_mucosae_MAG_02_testmultiplegenomes (TheMEMOLab/SalmonMicrobialGenomeAtlas_SMGA): Starch and sucrose metabolism
Organism: Limosilactobacillus mucosae
6 reactions and 10 genes.
The model file names no subsystems; reactions are grouped by the subsystem or pathway that their identifiers have in BiGG, VMH, KEGG or MetaCyc, so a group may be only a fragment of its pathway.

- H2O + Maltose -> 2 D-Glucose in the cytosol. maltose glucohydrolase (EC 3.2.1.20), encoded by Limosilactobacillus_mucosae_MAG_02__testmultiplegenomes.RAST.CDS.888.
- Phosphate + Maltose <-> D-Glucose + Beta D Glucose 1 phosphate in the cytosol. Maltose phosphate 1 beta D glucosyltransferase (EC 2.4.1.8), encoded by Limosilactobacillus_mucosae_MAG_02__testmultiplegenomes.RAST.CDS.266 or Limosilactobacillus_mucosae_MAG_02__testmultiplegenomes.RAST.CDS.1084.
- Beta D Glucose 1 phosphate <-> Beta D glucose 6 phosphate in the cytosol. beta D Glucose 1 phosphate 1 6 phosphomutase (EC 5.4.2.6), encoded by Limosilactobacillus_mucosae_MAG_02__testmultiplegenomes.RAST.CDS.835.
- H2O + Cellobiose -> 2 D-Glucose in the cytosol. cellobiose glucohydrolase (EC 3.2.1.21, 3.2.1.74), encoded by Limosilactobacillus_mucosae_MAG_02__testmultiplegenomes.RAST.CDS.1023 or Limosilactobacillus_mucosae_MAG_02__testmultiplegenomes.RAST.CDS.126 or Limosilactobacillus_mucosae_MAG_02__testmultiplegenomes.RAST.CDS.726.
- ATP + D-Glucose 1-phosphate -> Diphosphate + ADPglucose in the cytosol. ATP alpha D glucose 1 phosphate adenylyltransferase (EC 2.7.7.27), encoded by Limosilactobacillus_mucosae_MAG_02__testmultiplegenomes.RAST.CDS.1087 and Limosilactobacillus_mucosae_MAG_02__testmultiplegenomes.RAST.CDS.1086.
- H2O + Sucrose 6-phosphate <-> D-Glucose 6-phosphate + D-Fructose in the cytosol. Sucrose 6 phosphate fructohydrolase (EC 3.2.1.26), encoded by Limosilactobacillus_mucosae_MAG_02__testmultiplegenomes.RAST.CDS.56.